# Carbon fixation pathways in prokaryotes - Escherichia coli W
KEGG pathway ell00720
Organism: Escherichia coli W (Prokaryotes > Bacteria > Enterobacteria > Escherichia)
Derived from the reference map by orthology, which does not show that the pathway is active here.
Class: Metabolism > Energy metabolism

[Phosphate acetyltransferase-acetate kinase pathway, acetyl-CoA => acetate (module M00579, complete in this genome)]
1) Acetyl-CoA <=> Acetyl phosphate. Acetyl-CoA + Orthophosphate <=> CoA + Acetyl phosphate (R00230, EC 2.3.1.8). Catalysed by phosphate acetyltransferase: pta (WFL_12170).
2) Acetyl phosphate <=> Acetate. ATP + Acetate <=> ADP + Acetyl phosphate (R00315, EC 2.7.2.1). Catalysed by acetate kinase: ackA (WFL_12165).

[Reductive citrate cycle (Arnon-Buchanan cycle) (module M00173, partly present)]
1) Acetyl-CoA => Pyruvate. 2 Reduced ferredoxin + Acetyl-CoA + CO2 + 2 H+ <=> 2 Oxidized ferredoxin + Pyruvate + CoA (R01196, EC 1.2.7.1). Catalysed by pyruvate-ferredoxin/flavodoxin oxidoreductase: WFL_07380. Alternatively: Pyruvate + CoA + Oxidized flavodoxin <=> Acetyl-CoA + CO2 + Reduced flavodoxin (R10866, EC 1.2.8.1). Catalysed by pyruvate-ferredoxin/flavodoxin oxidoreductase: WFL_07380.
2) Pyruvate => Phosphoenolpyruvate. ATP + Pyruvate + H2O <=> AMP + Phosphoenolpyruvate + Orthophosphate (R00199, EC 2.7.9.2). Catalysed by pyruvate, water dikinase: pps (WFL_09165).
3) Phosphoenolpyruvate => Oxaloacetate. Orthophosphate + Oxaloacetate <=> H2O + Phosphoenolpyruvate + CO2 (R00345, EC 4.1.1.31). Catalysed by phosphoenolpyruvate carboxylase: ppc (WFL_21035).
4) Oxaloacetate => (S)-Malate. (S)-Malate + NAD+ <=> Oxaloacetate + NADH + H+ (R00342, EC 1.1.1.37). Catalysed by malate dehydrogenase: mdh (WFL_17135).
5) (S)-Malate <=> Fumarate. (S)-Malate <=> Fumarate + H2O (R01082, EC 4.2.1.2). Catalysed by fumarate hydratase D: WFL_09025; fumarate hydratase, class I: fumA (WFL_08705), fumB (WFL_21805); fumarate hydratase, class II: fumC (WFL_08700); fumarate hydratase E: yggD (WFL_15570).
6) Fumarate <=> Succinate. Quinone + Succinate <=> Hydroquinone + Fumarate (R02164, EC 1.3.5.1). Catalysed by succinate dehydrogenase flavoprotein subunit: sdhA (WFL_03795); succinate dehydrogenase iron-sulfur subunit: sdhB (WFL_03800); succinate dehydrogenase cytochrome b subunit: sdhC (WFL_03785); succinate dehydrogenase membrane anchor subunit: sdhD (WFL_03790); succinate dehydrogenase flavoprotein subunit: frdA (WFL_21985); succinate dehydrogenase iron-sulfur subunit: frdB (WFL_21980); succinate dehydrogenase subunit C: frdC (WFL_21975); succinate dehydrogenase subunit D: frdD (WFL_21970).
7) Succinate => Succinyl-CoA. ATP + Succinate + CoA <=> ADP + Orthophosphate + Succinyl-CoA (R00405, EC 6.2.1.5). Catalysed by succinyl-CoA synthetase alpha subunit: sucD (WFL_03820); succinyl-CoA synthetase beta subunit: sucC (WFL_03815).
8) Succinyl-CoA => 2-Oxoglutarate. Reaction R01197. No gene is listed for this step.
9) 2-Oxoglutarate => Isocitrate. Isocitrate + NADP+ <=> 2-Oxoglutarate + CO2 + NADPH + H+ (R00267, EC 1.1.1.42). Catalysed by isocitrate dehydrogenase: icd (WFL_06080).
10) Isocitrate => cis-Aconitate. Isocitrate <=> cis-Aconitate + H2O (R01900, EC 4.2.1.3). Catalysed by aconitate hydratase: ybhJ (WFL_04005), acnA (WFL_06675); aconitate hydratase 2 / 2-methylisocitrate dehydratase: acnB (WFL_00565).
11) cis-Aconitate => Citrate. Citrate <=> cis-Aconitate + H2O (R01325, EC 4.2.1.3). Catalysed by aconitate hydratase: ybhJ, acnA; aconitate hydratase 2 / 2-methylisocitrate dehydratase: acnB.
12) Citrate => (3S)-Citryl-CoA. Reaction R01322. No gene is listed for this step.
13) (3S)-Citryl-CoA => Oxaloacetate + Acetyl-CoA. Reaction R00354. No gene is listed for this step.

[Further reactions]
Acetyl-CoA => Malonyl-CoA. ATP + Acetyl-CoA + HCO3- <=> ADP + Orthophosphate + Malonyl-CoA (R00742, EC 6.4.1.2). Catalysed by acetyl-CoA carboxylase, biotin carboxylase subunit: accC (WFL_17235); acetyl-CoA carboxylase carboxyl transferase subunit alpha: accA (WFL_00895); acetyl-CoA carboxylase carboxyl transferase subunit beta: accD (WFL_12265); acetyl-CoA carboxylase biotin carboxyl carrier protein: accB (WFL_17230).
(R)-Methylmalonyl-CoA <=> Succinyl-CoA (R00833, EC 5.4.99.2). Catalysed by methylmalonyl-CoA mutase: scpA (WFL_15485).
Acetoacetyl-CoA => Acetyl-CoA. 2 Acetyl-CoA <=> CoA + Acetoacetyl-CoA (R00238, EC 2.3.1.9). Catalysed by acetyl-CoA C-acetyltransferase: yqeF (WFL_15075).
CO2 => Formate. CO2 + Hydrogen <=> Formate (R12754, EC 1.17.98.5). Catalysed by formate dehydrogenase (hydrogenase) / hydrogen-dependent carbon dioxide reductase: fdhF2 (WFL_21615), fdhF1 (WFL_21620).
10-Formyltetrahydrofolate => 5,10-Methenyltetrahydrofolate. 5,10-Methenyltetrahydrofolate + H2O <=> 10-Formyltetrahydrofolate + H+ (R01655, EC 3.5.4.9). Catalysed by methylenetetrahydrofolate dehydrogenase (NADP+) / methenyltetrahydrofolate cyclohydrolase: folD (WFL_02975).
5,10-Methenyltetrahydrofolate => 5,10-Methylenetetrahydrofolate. 5,10-Methylenetetrahydrofolate + NADP+ <=> 5,10-Methenyltetrahydrofolate + NADPH (R01220, EC 1.5.1.5). Catalysed by methylenetetrahydrofolate dehydrogenase (NADP+) / methenyltetrahydrofolate cyclohydrolase: folD.
5,10-Methylenetetrahydrofolate => 5-Methyltetrahydrofolate. 5-Methyltetrahydrofolate + NAD+ <=> 5,10-Methylenetetrahydrofolate + NADH + H+ (R07168, EC 1.5.1.54). Catalysed by methylenetetrahydrofolate reductase (NADH): metF (WFL_20965).
Acetate => Acetyl-CoA. ATP + Acetate + CoA <=> AMP + Diphosphate + Acetyl-CoA (R00235, EC 6.2.1.1). Catalysed by acetyl-CoA synthetase: acs (WFL_21565).

[Modules complete in this genome]
Phosphate acetyltransferase-acetate kinase pathway, acetyl-CoA => acetate (M00579)
